Alternate Carbon Metabolism in Escherichia coli (genome 562.63869) (part 2 of 2)
Subsystem of BiGGr 562_63869, a genome-scale metabolic model of Escherichia coli (genome 562.63869). It holds 233 reactions and 203 genes.
The model file names no subsystems; reactions are grouped by the subsystem or pathway that their identifiers have in BiGG, VMH, KEGG or MetaCyc, so a group may be only a fragment of its pathway.

115. glucuronate isomerase (D-galacturonate) (GUI2), EC 5.3.1.12
   aldehydo-D-galacturonate <-> D-tagaturonate  (cytosol)
   Genes: HJCGBEEI_03356

116. 2-hydroxy-6-ketonona-2,4-dienedioic acid hydrolase (HKNDDH), EC 3.7.1.14
   H2O + 2-hydroxy-6-oxonona-2,4-dienedioate -> hydron + 2-oxopent-4-enoate + succinate(2-)  (cytosol)
   Genes: HJCGBEEI_00394

117. 2-oxopent-4-enoate hydratase (OP4ENH), EC 4.2.1.80
   H2O + 2-oxopent-4-enoate -> (S)-4-hydroxy-2-oxopentanoate  (cytosol)
   Genes: HJCGBEEI_00395

118. 4-hydroxy-2-oxopentanoate aldolase (HOPNTAL), EC 4.1.2, 4.1.2.n4, 4.1.3.39
   (S)-4-hydroxy-2-oxopentanoate -> acetaldehyde + pyruvate  (cytosol)
   Genes: GAP

119. 2-hydroxy-6-ketononotrienedioate hydrolase (HKNTDH_1), EC 3.7.1.14
   H2O + 2-hydroxy-6-oxonona-2,4,7-trienedioate -> fumarate(2-) + hydron + 2-oxopent-4-enoate  (cytosol)
   Genes: HJCGBEEI_00394

120. trehalose-6-phosphate hydrolase (TRE6PH), EC 3.2.1.122, 3.2.1.93
   H2O + alpha,alpha-trehalose 6-phosphate(2-) -> D-glucopyranose 6-phosphate(2-) + D-glucopyranose  (cytosol)
   Genes: HJCGBEEI_04645

121. Fructoselysine phosphate deglycase (FRULYSDG)
   fructoselysine 6-phosphate(1-) + H2O <-> D-glucopyranose 6-phosphate(2-) + L-lysinium(1+)  (cytosol)
   Genes: HJCGBEEI_03653

122. trehalose-phosphatase (TRE6PP), EC 3.1.3.12
   H2O + alpha,alpha-trehalose 6-phosphate(2-) -> phosphate + alpha,alpha-trehalose  (cytosol)
   Genes: HJCGBEEI_02029

123. alpha,alpha-trehalase (TREH), EC 3.2.1.28
   H2O + alpha,alpha-trehalose -> 2 D-glucopyranose  (cytosol)
   Genes: HJCGBEEI_03819

124. Maltodextrin phosphorylase (maltoheptaose) (__Ecoli_panGEMs__MLTP3)
   Maltoheptaose + phosphate <-> Maltohexaose + D-glucopyranose 1-phosphate(2-)  (cytosol)
   Genes: HJCGBEEI_03700

125. Maltodextrin phosphorylase (maltohexaose) (__Ecoli_panGEMs__MLTP2)
   Maltohexaose + phosphate <-> Maltopentaose + D-glucopyranose 1-phosphate(2-)  (cytosol)
   Genes: HJCGBEEI_03700

126. Maltodextrin glucosidase (maltopentaose) (__Ecoli_panGEMs__MLTG3)
   Maltopentaose + H2O -> Maltotetraose + D-glucopyranose  (cytosol)
   Genes: HJCGBEEI_00450

127. Maltodextrin glucosidase (maltotetraose) (__Ecoli_panGEMs__MLTG2)
   Maltotetraose + H2O -> Maltotriose + D-glucopyranose  (cytosol)
   Genes: HJCGBEEI_00450

128. Maltodextrin glucosidase (maltotriose) (__Ecoli_panGEMs__MLTG1)
   Maltotriose + H2O -> D-glucopyranose + maltose  (cytosol)
   Genes: HJCGBEEI_00450

129. Amylomaltase (maltopentaose) (__Ecoli_panGEMs__AMALT3)
   Maltopentaose + maltose -> Maltohexaose + D-glucopyranose  (cytosol)
   Genes: HJCGBEEI_03699

130. Maltodextrin glucosidase (maltohexaose) (__Ecoli_panGEMs__MLTG4)
   Maltohexaose + H2O -> Maltopentaose + D-glucopyranose  (cytosol)
   Genes: HJCGBEEI_00450

131. Maltodextrin phosphorylase (maltopentaose) (__Ecoli_panGEMs__MLTP1)
   Maltopentaose + phosphate <-> Maltotetraose + D-glucopyranose 1-phosphate(2-)  (cytosol)
   Genes: HJCGBEEI_03700

132. Amylomaltase (maltotetraose) (__Ecoli_panGEMs__AMALT2)
   Maltotetraose + maltose -> Maltopentaose + D-glucopyranose  (cytosol)
   Genes: HJCGBEEI_03699

133. Amylomaltase (maltohexaose) (__Ecoli_panGEMs__AMALT4)
   Maltohexaose + maltose -> Maltoheptaose + D-glucopyranose  (cytosol)
   Genes: HJCGBEEI_03699

134. Maltodextrin glucosidase (maltoheptaose) (__Ecoli_panGEMs__MLTG5)
   Maltoheptaose + H2O -> Maltohexaose + D-glucopyranose  (cytosol)
   Genes: HJCGBEEI_00450

135. Amylomaltase (maltotriose) (__Ecoli_panGEMs__AMALT1)
   Maltotriose + maltose -> Maltotetraose + D-glucopyranose  (cytosol)
   Genes: HJCGBEEI_03699

136. UDPglucose 4-epimerase (UDPG4E), EC 5.1.3.2
   UDP-alpha-D-glucose(2-) <-> UDP-alpha-D-galactose(2-)  (cytosol)
   Genes: GAP

137. ribokinase (RBK), EC 2.7.1.15
   ATP(4-) + D-ribofuranose -> ADP(3-) + hydron + D-ribofuranose 5-phosphate(2-)  (cytosol)
   Genes: HJCGBEEI_04086

138. ribose 5-phosphate phosphatase (R5PP)
   H2O + D-ribofuranose 5-phosphate(2-) -> phosphate + D-ribofuranose  (cytosol)
   Genes: HJCGBEEI_00921 or HJCGBEEI_02881 or HJCGBEEI_00723 or HJCGBEEI_04026

139. phosphopentomutase (PPM), EC 5.4.2, 5.4.2.2, 5.4.2.7
   alpha-D-ribose 1-phosphate(2-) <-> D-ribofuranose 5-phosphate(2-)  (cytosol)
   Genes: GAP

140. hexokinase (D-mannose:ATP) (HEX4), EC 2.7.1.1, 2.7.1.7
   ATP(4-) + D-mannopyranose -> ADP(3-) + hydron + alpha-D-mannose 6-phosphate(2-)  (cytosol)

141. phosphomannomutase (PMANM), EC 5.4.2.8
   alpha-D-mannose 1-phosphate(2-) <-> alpha-D-mannose 6-phosphate(2-)  (cytosol)
   Genes: HJCGBEEI_02205

142. mannose 6-phosphate phosphatase (MN6PP)
   H2O + alpha-D-mannose 6-phosphate(2-) -> D-mannopyranose + phosphate  (cytosol)
   Genes: HJCGBEEI_00921 or HJCGBEEI_01853 or HJCGBEEI_04026 or HJCGBEEI_04161

143. 2-dehydro-3-deoxygluconokinase (DDGLK), EC 2.7.1.178, 2.7.1.45
   2-dehydro-3-deoxy-D-gluconate + ATP(4-) -> 2-dehydro-3-deoxy-6-phosphonato-D-gluconate(3-) + ADP(3-) + hydron  (cytosol)
   Genes: HJCGBEEI_03828

144. Phosphofructokinase (T6PK)
   ATP(4-) + D-tagatopyranose 1-phosphate(2-) -> ADP(3-) + hydron + D-tagatofuranose 1,6-bisphosphate(4-)  (cytosol)
   Genes: HJCGBEEI_04262

145. fructose-1-phosphate kinase (FRUK), EC 2.7.1.56
   ATP(4-) + beta-D-fructofuranose 1-phosphate(2-) -> ADP(3-) + beta-D-fructofuranose 1,6-bisphosphate(4-) + hydron  (cytosol)
   Genes: HJCGBEEI_02316

146. L-fuculokinase (FCLK), EC 2.7.1.51
   ATP(4-) + L-fuculose -> ADP(3-) + L-fuculose 1-phosphate(2-) + hydron  (cytosol)
   Genes: HJCGBEEI_03004

147. Fructoselysine Kinase (FRULYSK)
   ATP(4-) + fructosyllysine(1+) -> ADP(3-) + fructoselysine 6-phosphate(1-) + hydron  (cytosol)
   Genes: HJCGBEEI_03655

148. ribose 1-phosphokinase (R1PK)
   ATP(4-) + alpha-D-ribose 1-phosphate(2-) -> ADP(3-) + hydron + alpha-D-ribose 1,5-bisphosphate(4-)  (cytosol)

149. ribose-1,5-bisphosphokinase (R15BPK), EC 2.7.4.23
   ATP(4-) + alpha-D-ribose 1,5-bisphosphate(4-) -> ADP(3-) + 5-O-phosphonato-alpha-D-ribofuranosyl diphosphate(5-)  (cytosol)
   Genes: GAP

150. Allose kinase (ALLK), EC 2.7.1.55
   aldehydo-D-allose + ATP(4-) -> ADP(3-) + D-allose 6-phosphate(2-) + hydron  (cytosol)
   Genes: HJCGBEEI_04451

151. Allose 6-phosphate isomerase (ALLPI), EC 5.3.1.6
   D-allose 6-phosphate(2-) <-> D-psicose 6-phosphate(2-)  (cytosol)
   Genes: HJCGBEEI_04457

152. L-xylulokinase (XYLK2), EC 2.7.1.53
   ATP(4-) + L-xylulose -> ADP(3-) + hydron + L-xylulose 5-phosphate(2-)  (cytosol)
   Genes: HJCGBEEI_03893

153. 6-deoxy-6-sulfofructose kinase (6D6SFK)
   ATP(4-) + 6-deoxy-6-sulfo-D-fructofuranose(1-) -> ADP(3-) + hydron + 6-deoxy-6-sulfo-D-fructofuranose 1-phosphate(3-)  (cytosol)
   Genes: HJCGBEEI_04224

154. 6-deoxy-6-sulfofructose-1-phosphate aldolase (6D6SPA)
   6-deoxy-6-sulfo-D-fructofuranose 1-phosphate(3-) -> glycerone phosphate(2-) + 3-sulfolactaldehyde(1-)  (cytosol)
   Genes: GAP

155. L-ribulokinase (L-ribulose) (RBK_L1), EC 2.7.1.16
   ATP(4-) + L-ribulose -> ADP(3-) + hydron + L-ribulose 5-phosphate(2-)  (cytosol)
   Genes: GAP

156. N-acetyl-D-mannosamine kinase (AMANK), EC 2.7.1.60
   N-acetyl-D-mannosamine + ATP(4-) -> N-acetyl-D-mannopyranosamine 6-phosphate(2-) + ADP(3-) + hydron  (cytosol)
   Genes: GAP

157. N-acetylmannosamine 6-phosphate epimerase (AMANAPEr), EC 5.1.3.9
   N-acetyl-D-mannopyranosamine 6-phosphate(2-) <-> N-acetyl-D-glucosamine 6-phosphate(2-)  (cytosol)
   Genes: HJCGBEEI_03495

158. N-acetylglucosamine-6-phosphate deacetylase (AGDC), EC 3.5.1.25
   N-acetyl-D-glucosamine 6-phosphate(2-) + H2O -> acetate + alpha-D-glucosamine 6-phosphate(1-)  (cytosol)
   Genes: HJCGBEEI_00725

159. glucosamine-6-phosphate deaminase (G6PDA), EC 3.5.99.6
   alpha-D-glucosamine 6-phosphate(1-) + H2O -> beta-D-fructofuranose 6-phosphate(2-) + ammonium  (cytosol)
   Genes: HJCGBEEI_00726

160. 2-dehydro-3-deoxygalactonokinase (DDGALK), EC 2.7.1.178, 2.7.1.58
   2-dehydro-3-deoxy-D-galactonate + ATP(4-) -> 6-phosphonato-2-dehydro-3-deoxy-D-galactate(3-) + ADP(3-) + hydron  (cytosol)
   Genes: GAP

161. ?-D-ribose 1-methylphosphonate 5-triphosphate synthase (ARMEPNS)
   ATP(4-) + methylphosphonate(1-) -> adenine + alpha-D-ribose 1-methylphosphonate 5-triphosphate(5-)  (cytosol)
   Genes: HJCGBEEI_04464

162. RPnTP hydrolase (RPNTPH)
   H2O + alpha-D-ribose 1-methylphosphonate 5-triphosphate(5-) -> hydron + diphosphate(3-) + alpha-D-ribose 1-methylphosphonate 5-phosphate(3-)  (cytosol)
   Genes: GAP

163. carbon-phosphorous lyase (CPL)
   alpha-D-ribose 1-methylphosphonate 5-phosphate(3-) -> methane + 5-phosphonato-alpha-D-ribose cyclic-1,2-phosphate(3-)  (cytosol)
   Genes: HJCGBEEI_04463

164. 5-phospho-?-D-ribosyl 1,2-cyclic phosphate phosphodiesterase (PRCPD)
   H2O + 5-phosphonato-alpha-D-ribose cyclic-1,2-phosphate(3-) -> hydron + alpha-D-ribose 1,5-bisphosphate(4-)  (cytosol)
   Genes: HJCGBEEI_04460

165. L(+)-tartrate dehydratase (TARTD), EC 4.2.1.32
   L-tartrate(2-) -> H2O + oxaloacetate(2-)  (cytosol)
   Genes: HJCGBEEI_03318 and HJCGBEEI_03317

166. D-mannonate hydrolyase (MNNH), EC 4.2.1.8
   D-mannonate -> 2-dehydro-3-deoxy-D-gluconate + H2O  (cytosol)
   Genes: HJCGBEEI_04688

167. altronate hydrolase (ALTRH), EC 4.2.1.7
   D-altronate -> 2-dehydro-3-deoxy-D-gluconate + H2O  (cytosol)
   Genes: HJCGBEEI_03355

168. xylose isomerase (XYLI1), EC 5.3.1.5
   D-xylopyranose <-> D-xylulose  (cytosol)
   Genes: HJCGBEEI_03877

169. Phosphoglycolate phosphatase (PGLYCP), EC 3.1.3.18
   2-phosphonatoglycolate(3-) + H2O -> glycolate + phosphate  (cytosol)
   Genes: HJCGBEEI_03666

170. Glycolate oxidase (GLYCTO2)
   glycolate + ubiquinone-8 -> glyoxylate + ubiquinol-8  (cytosol)
   Genes: HJCGBEEI_03226 and HJCGBEEI_03225 and HJCGBEEI_03223

171. Glycolate oxidase (GLYCTO3)
   glycolate + menaquinone-8 -> glyoxylate + menaquinol-8  (cytosol)
   Genes: HJCGBEEI_03226 and HJCGBEEI_03225 and HJCGBEEI_03223

172. Glycolate oxidase (GLYCTO4)
   2-demethylmenaquinone-8 + glycolate -> 2-demethylmenaquinol-8 + glyoxylate  (cytosol)
   Genes: HJCGBEEI_03226 and HJCGBEEI_03225 and HJCGBEEI_03223

173. adenosine hydrolase (ADNUC), EC 3.2.2.1, 3.2.2.7, 3.2.2.8
   adenosine + H2O -> adenine + D-ribofuranose  (cytosol)
   Genes: HJCGBEEI_00047

174. L-arabinose isomerase (ARAI), EC 5.3.1.4, 5.3.1.5
   aldehydo-L-arabinose <-> L-ribulose  (cytosol)
   Genes: HJCGBEEI_00084

175. a-galactosidase (melibiose) (DGGH), EC 3.2.1.20, 3.2.1.22
   H2O + melibiose -> alpha-D-galactose + D-glucopyranose  (cytosol)
   Genes: HJCGBEEI_04486

176. L-fucose isomerase (FCI), EC 5.3.1.3
   alpha-L-fucose <-> L-fuculose  (cytosol)
   Genes: HJCGBEEI_03003

177. L-ascorbate 6-phosphate lactonase (__Ecoli_panGEMs__ASCBPL)
   L-ascorbate-6-phosphate + H2O -> 3-dehydro-L-gulonate 6-phosphate + hydron  (cytosol)
   Genes: HJCGBEEI_04593

178. 2-O-alpha-mannosyl-6-phosphate-D-glycerate hydrolase (MANPGH), EC 3.2.1.170
   H2O + 2-O-(6-phospho-alpha-D-mannosyl)-D-glycerate -> D-glycerate + alpha-D-mannose 6-phosphate(2-)  (cytosol)
   Genes: HJCGBEEI_00790

179. N-acetylmuramate 6-phosphate hydrolase (ACM6PH), EC 4.2.1.126
   N-acetyl-beta-muramate 6-phosphate + H2O -> N-acetyl-D-glucosamine 6-phosphate(2-) + (R)-lactate  (cytosol)
   Genes: HJCGBEEI_02603

180. Cytidine hydrolase (CYTDH), EC 3.2.2.3, 3.2.2.8
   cytidine + H2O -> cytosine + D-ribofuranose  (cytosol)
   Genes: HJCGBEEI_02309 or HJCGBEEI_00702 or HJCGBEEI_00047

181. Taurine dioxygenase (TAUDO), EC 1.14.11.17
   2-oxoglutarate(2-) + dioxygen + taurine -> ammonioacetaldehyde + CO2 + hydron + sulfite + succinate(2-)  (cytosol)
   Genes: HJCGBEEI_00414

182. N-Acetylneuraminate lyase (ACNML), EC 4.1.3.3
   N-acetyl-beta-neuraminate -> N-acetyl-D-mannosamine + pyruvate  (cytosol)
   Genes: HJCGBEEI_03497

183. glucarate dehydratase (GLCRD), EC 4.2.1.40
   D-glucarate(2-) -> 5-dehydro-4-deoxy-D-glucarate(2-) + H2O  (cytosol)
   Genes: HJCGBEEI_02989 or HJCGBEEI_02988

184. 5-dehydro-4-deoxyglucarate aldolase (GLCRAL), EC 4.1.2.20
   5-dehydro-4-deoxy-D-glucarate(2-) -> 2-hydroxy-3-oxopropanoate + pyruvate  (cytosol)
   Genes: HJCGBEEI_03388

185. hydroxypyruvate isomerase (HPYRI), EC 5.3.1.22
   3-hydroxypyruvate <-> 2-hydroxy-3-oxopropanoate  (cytosol)
   Genes: HJCGBEEI_00565

186. Arbutin 6-phosphate glucohydrolase (AB6PGH), EC 3.2.1.86
   arbutin 6-phosphate(2-) + H2O -> D-glucopyranose 6-phosphate(2-) + hydroquinone  (cytosol)
   Genes: HJCGBEEI_03123 or HJCGBEEI_04051 or HJCGBEEI_02914

187. Phytase (periplasm) (PHYTSpp)
   6 H2O + myo-inositol hexakisphosphate(12-) -> myo-inositol + 6 phosphate  (periplasm)
   Genes: HJCGBEEI_01105

188. alpha,alpha-trehalase (periplasm) (TREHpp), EC 3.2.1.28
   H2O + alpha,alpha-trehalose -> 2 D-glucopyranose  (periplasm)
   Genes: HJCGBEEI_01334

189. Lyxose isomerase (LYXI), EC 5.3.1.-
   L-lyxopyranose -> L-xylulose  (cytosol)
   Genes: HJCGBEEI_04248

190. aldose-1-epimerase (GALM2pp), EC 5.1.3.3
   beta-D-galactose -> alpha-D-galactose  (periplasm)
   Genes: HJCGBEEI_00817

191. UDPgalactose pyrophosphohydrolase (UDPGALPpp), EC 3.6.1.45
   H2O + UDP-alpha-D-galactose(2-) -> alpha-D-galactose 1-phosphate(2-) + 2 hydron + uridine 5'-monophosphate(2-)  (periplasm)
   Genes: HJCGBEEI_00536

192. D-galactose 1-phosphatase (GAL1PPpp), EC 3.1.3.94
   alpha-D-galactose 1-phosphate(2-) + H2O -> alpha-D-galactose + phosphate  (periplasm)
   Genes: HJCGBEEI_01134

193. UDP-N-acetyl-D-glucosamine pyrophosphohydrolase (periplasm) (UACGAMPpp), EC 3.6.1.45
   H2O + UDP-N-acetyl-alpha-D-glucosamine(2-) -> N-acetyl-alpha-D-glucosamine 1-phosphate(2-) + 2 hydron + uridine 5'-monophosphate(2-)  (periplasm)
   Genes: HJCGBEEI_00536

194. N-acetyl-D-glucosamine 1-phosphatase (periplasm) (ACGAM1PPpp), EC 3.1.3.10
   N-acetyl-alpha-D-glucosamine 1-phosphate(2-) + H2O -> N-acetyl-D-glucosamine + phosphate  (periplasm)

195. UDP-N-acetyl-D-galactosamine pyrophosphohydrolase (periplasm) (UACGALPpp), EC 3.6.1.45
   H2O + UDP-N-acetyl-alpha-D-galactosamine(2-) -> N-acetyl-alpha-D-galactosamine 1-phosphate(2-) + 2 hydron + uridine 5'-monophosphate(2-)  (periplasm)
   Genes: HJCGBEEI_00536

196. N-acetyl-D-galactosamine 1-phosphatase (periplasm) (ACGAL1PPpp), EC 3.1.3.10
   N-acetyl-alpha-D-galactosamine 1-phosphate(2-) + H2O -> N-acetyl-alpha-D-galactosamine + phosphate  (periplasm)

197. UDP-D-glucuronate pyrophosphohydrolase (periplasm) (UGLCURPpp)
   H2O + UDP-alpha-D-glucuronate(3-) -> 1-phosphonato-alpha-D-glucuronate(3-) + 2 hydron + uridine 5'-monophosphate(2-)  (periplasm)
   Genes: HJCGBEEI_00536

198. Glucuronate 1-phosphate phosphatase (periplasm) (GUR1PPpp)
   1-phosphonato-alpha-D-glucuronate(3-) + H2O -> D-glucopyranuronate + phosphate  (periplasm)

199. 2,3-diaminopropionate amonnia lyase (__Ecoli_panGEMs__DAPAL)
   2,3-diaminopropionate + H2O -> 2 ammonium + pyruvate  (cytosol)
   Genes: HJCGBEEI_03092

200. b-galactosidase (LACZpp), EC 3.2.1.108, 3.2.1.23
   H2O + lactose -> alpha-D-galactose + D-glucopyranose  (periplasm)
   Genes: HJCGBEEI_02279

201. L-fucose isomerase (ARABDI), EC 5.3.1.3
   D-arabinopyranose <-> D-ribulose  (cytosol)
   Genes: HJCGBEEI_03003

202. ribose 5-phosphate phosphatase (R5PPpp)
   H2O + D-ribofuranose 5-phosphate(2-) -> phosphate + D-ribofuranose  (periplasm)
   Genes: HJCGBEEI_04410 or HJCGBEEI_00430

203. Alpha-amylase (__Ecoli_panGEMs__AAMYL)
   1,4-alpha-D-glucan -> Maltohexaose  (cytosol)
   Genes: HJCGBEEI_05008

204. Alpha-amylase (periplasm) (__Ecoli_panGEMs__AAMYLpp)
   1,4-alpha-D-glucan -> Maltohexaose  (periplasm)
   Genes: HJCGBEEI_03883

205. Uridine hydrolase (URIH), EC 3.2.2.3
   H2O + uridine -> D-ribofuranose + uracil  (cytosol)
   Genes: HJCGBEEI_02309 or HJCGBEEI_00702 or HJCGBEEI_00047

206. galactarate dehydratase (GALCTD), EC 4.2.1.42
   galactarate(2-) -> 5-dehydro-4-deoxy-D-glucarate(2-) + H2O  (cytosol)
   Genes: HJCGBEEI_03390

207. glycerol 2-phosphate phosphatase (periplasmic) (G2PPpp), EC 3.1.3.19
   glycerol 2-phosphate(2-) + H2O -> glycerol + phosphate  (periplasm)
   Genes: HJCGBEEI_04410 or HJCGBEEI_00430

208. UDPglucose pyrophosphohydrolase (UDPGPpp), EC 3.6.1.45, 3.6.1.8, 3.6.1.9
   H2O + UDP-alpha-D-glucose(2-) -> D-glucopyranose 1-phosphate(2-) + 2 hydron + uridine 5'-monophosphate(2-)  (periplasm)
   Genes: HJCGBEEI_00536

209. galactonate dehydratase (GALCTND), EC 4.2.1.140, 4.2.1.6
   D-galactonate -> 2-dehydro-3-deoxy-D-galactonate + H2O  (cytosol)
   Genes: HJCGBEEI_04022

210. 2-deoxyglucose-6-phosphatase (2DOXG6PP), EC 3.1.3.68
   2-deoxy-D-glucopyranose 6-phosphate(2-) + H2O -> 2-deoxy-D-glucopyranose + phosphate  (cytosol)
   Genes: HJCGBEEI_04161 or HJCGBEEI_01853 or HJCGBEEI_00495

211. 6-phospho-beta-glucosidase (BGLA1)
   6-phosphonato-beta-D-glucosyl-(1->4)-D-glucose(2-) + H2O -> D-glucopyranose 6-phosphate(2-) + D-glucopyranose  (cytosol)
   Genes: HJCGBEEI_01860 or HJCGBEEI_02914 or HJCGBEEI_04051

212. D(-)-tartrate dehydratase (DTARTD), EC 4.2.1.81
   D-tartrate(2-) -> H2O + oxaloacetate(2-)  (cytosol)
   Genes: HJCGBEEI_04491

213. fructoselysine 3-epimerase (FRULYSE)
   psicosyllysine(1+) <-> fructosyllysine(1+)  (cytosol)
   Genes: HJCGBEEI_03654

214. cyclic bis(3->5')diguanylate phosphodiesterase (CDGUNPD)
   c-di-GMP(2-) + H2O -> pGpG(3-) + hydron  (cytosol)
   Genes: HJCGBEEI_02687 or HJCGBEEI_01625 or HJCGBEEI_03827 or HJCGBEEI_01438 or HJCGBEEI_00352

215. 1-O-Methyl-Beta-D-glucuronidase (__Ecoli_panGEMs__METGLCUR)
   1-O-methyl-Beta-D-glucuronate + H2O -> D-glucopyranuronate + methanol  (cytosol)
   Genes: HJCGBEEI_01729

216. glycerol-2-phosphate phosphatase (G2PP), EC 3.1.3.19
   glycerol 2-phosphate(2-) + H2O -> glycerol + phosphate  (cytosol)
   Genes: HJCGBEEI_02729

217. 2-hydroxyethyldisulfide reductase (2HESR)
   2,2'-dithiodiethanol + 2 glutathionate(1-) -> glutathione disulfide(2-) + 2 mercaptoethanol  (cytosol)
   Genes: HJCGBEEI_03243 or HJCGBEEI_02474

218. phenylhydantoinase (PHDA)
   D-5-phenylhydantoin + H2O -> N-carbamoyl-D-phenylglycine  (cytosol)
   Genes: HJCGBEEI_03094

219. hydroxyphenylacetyl-CoA thioesterase (HPACOAT)
   3,4-dihydroxyphenylacetyl-CoA(4-) + H2O -> (3,4-dihydroxyphenyl)acetate + coenzyme A(4-) + hydron  (cytosol)
   Genes: HJCGBEEI_01531

220. chito-oligosaccharide mono-deacetylase (DC6PDA)
   diacetylchitobiose-6'-phosphate(2-) + H2O -> acetate + N'-monoacetylchitobiose-6'-phosphate(1-)  (cytosol)
   Genes: HJCGBEEI_01859

221. monoacetylchitobiose-6-phosphate hydrolase (MC6PH)
   H2O + N'-monoacetylchitobiose-6'-phosphate(1-) -> N-acetyl-D-glucosamine 6-phosphate(2-) + 2-ammonio-2-deoxy-D-glucopyranose  (cytosol)
   Genes: HJCGBEEI_01860

222. erythrose-4-phosphate phosphatase (E4PP)
   D-erythrose 4-phosphate(2-) + H2O -> D-erythrose + phosphate  (cytosol)
   Genes: HJCGBEEI_00921 or HJCGBEEI_02881 or HJCGBEEI_04161 or HJCGBEEI_01853

223. 3-phosphohydroxypyruvate phosphatase (HPYRP)
   3-phosphonatooxypyruvate(3-) + H2O -> 3-hydroxypyruvate + phosphate  (cytosol)
   Genes: HJCGBEEI_01934

224. L-rhamnonate dehydratase (RHMND)
   L-rhamnonate <-> H2O + 2-dehydro-3-deoxy-L-rhamnonate  (cytosol)
   Genes: HJCGBEEI_02412

225. D-fructose 1-phosphate phosphatase (F1PP)
   beta-D-fructofuranose 1-phosphate(2-) + H2O -> beta-D-fructofuranose + phosphate  (cytosol)
   Genes: HJCGBEEI_02881 or HJCGBEEI_00921 or HJCGBEEI_04026

226. 2-hydroxycyclohepta-1,4,6-triene-1-carboxyl-CoA thioesterase (__Ecoli_panGEMs__2HPTCOAT)
   2-hydroxycyclohepta-1,4,6-triene-1-carboxyl-CoA + H2O -> 2-hydroxycyclohepta-1,4,6-triene-1-carboxylate + coenzyme A(4-)  (cytosol)
   Genes: HJCGBEEI_01536

227. b-galactosidase (LACZ), EC 3.2.1.108, 3.2.1.23
   H2O + lactose -> alpha-D-galactose + D-glucopyranose  (cytosol)
   Genes: GAP

228. phosphopentomutase 2 (deoxyribose) (PPM2), EC 5.4.2.7
   2-deoxy-alpha-D-ribose 1-phosphate(2-) <-> 2-deoxy-D-ribofuranose 5-phosphate(2-)  (cytosol)
   Genes: GAP

229. deoxyribose-phosphate aldolase (DRPA), EC 4.1.2.4
   2-deoxy-D-ribofuranose 5-phosphate(2-) -> acetaldehyde + glyceraldehyde 3-phosphate(2-)  (cytosol)
   Genes: HJCGBEEI_04744

230. D-xylonate dehydratase (DXYLTD)
   D-xylonate <-> 2-dehydro-3-deoxy-D-arabinonate + H2O  (cytosol)
   Genes: GAP

231. Ribulose-5-Phosphate Phosphatase (RU5PP)
   H2O + D-ribulose 5-phosphate(2-) -> phosphate + D-ribulose  (cytosol)
   Genes: GAP

232. sulfoquinovosidase (SQGH)
   H2O + 3-(alpha-D-6-sulfoquinovosyl)-sn-glycerol(1-) -> glycerol + 6-sulfo-alpha-D-quinovose(1-)  (cytosol)
   Genes: GAP

233. sulfoquinovose isomerase (SQVOSI)
   6-sulfo-alpha-D-quinovose(1-) -> 6-deoxy-6-sulfo-D-fructofuranose(1-)  (cytosol)
   Genes: HJCGBEEI_04222